# Carbon metabolism - Bacillus anthracis A16R
KEGG pathway banr01200
Organism: Bacillus anthracis A16R (Prokaryotes > Bacteria > Bacilli > Bacillus)
Projected from a reference pathway through KEGG orthologs, so not all of it need apply to this organism.
Class: Pathway map

Pentose phosphate pathway (Pentose phosphate cycle) (module M00004, complete in this genome)
(1) beta-D-Glucose 6-phosphate => D-Glucono-1,5-lactone 6-phosphate. beta-D-Glucose 6-phosphate + NADP+ <=> D-Glucono-1,5-lactone 6-phosphate + NADPH + H+ (R02736, EC 1.1.1.363, 1.1.1.49). Catalysed by glucose-6-phosphate 1-dehydrogenase: A16R_34890. Alternatively: beta-D-Glucose 6-phosphate + NAD+ <=> D-Glucono-1,5-lactone 6-phosphate + NADH + H+ (R10907, EC 1.1.1.363). Catalysed by glucose-6-phosphate 1-dehydrogenase: A16R_34890.
(2) D-Glucono-1,5-lactone 6-phosphate => 6-Phospho-D-gluconate. D-Glucono-1,5-lactone 6-phosphate + H2O <=> 6-Phospho-D-gluconate (R02035, EC 3.1.1.31). Catalysed by 6-phosphogluconolactonase: A16R_34830.
(3) 6-Phospho-D-gluconate => D-Ribulose 5-phosphate. 6-Phospho-D-gluconate + NADP+ <=> D-Ribulose 5-phosphate + CO2 + NADPH + H+ (R01528, EC 1.1.1.44). Catalysed by 6-phosphogluconate dehydrogenase: A16R_01870, A16R_34870. Alternatively: 6-Phospho-D-gluconate + NAD+ <=> D-Ribulose 5-phosphate + CO2 + NADH + H+ (R10221, EC 1.1.1.343). Catalysed by 6-phosphogluconate dehydrogenase: A16R_01870, A16R_34870.
(4) D-Ribulose 5-phosphate <=> D-Xylulose 5-phosphate (R01529, EC 5.1.3.1). Catalysed by ribulose-phosphate 3-epimerase: A16R_40530.
(5) From the product of step 3: D-Ribulose 5-phosphate <=> D-Ribose 5-phosphate. D-Ribose 5-phosphate <=> D-Ribulose 5-phosphate (R01056, EC 5.3.1.6). Catalysed by ribose 5-phosphate isomerase A: A16R_28670; ribose 5-phosphate isomerase B: A16R_56370.
(6) D-Ribose 5-phosphate + D-Xylulose 5-phosphate <=> Sedoheptulose 7-phosphate + D-Glyceraldehyde 3-phosphate. Sedoheptulose 7-phosphate + D-Glyceraldehyde 3-phosphate <=> D-Ribose 5-phosphate + D-Xylulose 5-phosphate (R01641, EC 2.2.1.1). Catalysed by transketolase: A16R_34880, A16R_37940.
(7) Sedoheptulose 7-phosphate + D-Glyceraldehyde 3-phosphate <=> D-Erythrose 4-phosphate + D-Fructose 6-phosphate (R08575, EC 2.2.1.2). Catalysed by transaldolase: A16R_07390, A16R_34860.
(8) D-Erythrose 4-phosphate + D-Xylulose 5-phosphate <=> D-Fructose 6-phosphate + D-Glyceraldehyde 3-phosphate. D-Fructose 6-phosphate + D-Glyceraldehyde 3-phosphate <=> D-Erythrose 4-phosphate + D-Xylulose 5-phosphate (R01067, EC 2.2.1.1). Catalysed by transketolase: A16R_34880, A16R_37940.
(9) D-Fructose 6-phosphate <=> alpha-D-Glucose 6-phosphate. alpha-D-Glucose 6-phosphate <=> D-Fructose 6-phosphate (R13199, EC 5.3.1.9). Catalysed by glucose-6-phosphate isomerase: A16R_52130.
(10) alpha-D-Glucose 6-phosphate <=> beta-D-Glucose 6-phosphate (R02739, EC 5.3.1.9). Catalysed by glucose-6-phosphate isomerase: A16R_52130.

Glycolysis (Embden-Meyerhof pathway), glucose => pyruvate (module M00001, complete in this genome)
(1) alpha-D-Glucose => alpha-D-Glucose 6-phosphate. ATP + alpha-D-Glucose <=> ADP + alpha-D-Glucose 6-phosphate (R01786, EC 2.7.1.2). Catalysed by glucokinase: A16R_45380.
(2) alpha-D-Glucose 6-phosphate <=> D-Fructose 6-phosphate. Reaction R13199 (A16R_52130), as in step 9 of module M00004.
(3) D-Fructose 6-phosphate => D-Fructose 1,6-bisphosphate. ATP + D-Fructose 6-phosphate <=> ADP + D-Fructose 1,6-bisphosphate (R00756, EC 2.7.1.11). Catalysed by 6-phosphofructokinase 1: A16R_49010.
(4) D-Fructose 1,6-bisphosphate <=> Glycerone phosphate + D-Glyceraldehyde 3-phosphate (R01068, EC 4.1.2.13). Catalysed by fructose-bisphosphate aldolase, class II: A16R_25770, A16R_56570.
(5) Glycerone phosphate <=> D-Glyceraldehyde 3-phosphate. D-Glyceraldehyde 3-phosphate <=> Glycerone phosphate (R01015, EC 5.3.1.1). Catalysed by triosephosphate isomerase (TIM): A16R_54420.
(6) D-Glyceraldehyde 3-phosphate <=> 3-Phospho-D-glyceroyl phosphate. D-Glyceraldehyde 3-phosphate + Orthophosphate + NAD+ <=> 3-Phospho-D-glyceroyl phosphate + NADH + H+ (R01061, EC 1.2.1.12, 1.2.1.59). Catalysed by glyceraldehyde 3-phosphate dehydrogenase (phosphorylating): A16R_54440; glyceraldehyde-3-phosphate dehydrogenase (NAD(P)+) (phosphorylating): A16R_48840. Alternatively: D-Glyceraldehyde 3-phosphate + Orthophosphate + NADP+ <=> 3-Phospho-D-glyceroyl phosphate + NADPH + H+ (R01063, EC 1.2.1.59). Catalysed by glyceraldehyde-3-phosphate dehydrogenase (NAD(P)+) (phosphorylating): A16R_48840.
(7) 3-Phospho-D-glyceroyl phosphate <=> 3-Phospho-D-glycerate. ATP + 3-Phospho-D-glycerate <=> ADP + 3-Phospho-D-glyceroyl phosphate (R01512, EC 2.7.2.3). Catalysed by phosphoglycerate kinase: A16R_54430.
(8) 3-Phospho-D-glycerate <=> 2-Phospho-D-glycerate. 2-Phospho-D-glycerate <=> 3-Phospho-D-glycerate (R01518, EC 5.4.2.11, 5.4.2.12). Catalysed by 2,3-bisphosphoglycerate-dependent phosphoglycerate mutase: A16R_18060, A16R_21380, gpmA (A16R_25460), A16R_39270, A16R_52860; 2,3-bisphosphoglycerate-independent phosphoglycerate mutase: A16R_60610.
(9) 2-Phospho-D-glycerate <=> Phosphoenolpyruvate. 2-Phospho-D-glycerate <=> Phosphoenolpyruvate + H2O (R00658, EC 4.2.1.11). Catalysed by enolase 1/2/3: A16R_54390.
(10) Phosphoenolpyruvate => Pyruvate. ATP + Pyruvate <=> ADP + Phosphoenolpyruvate (R00200, EC 2.7.1.40). Catalysed by pyruvate kinase: A16R_34390, A16R_49000.

Citrate cycle (TCA cycle, Krebs cycle) (module M00009, complete in this genome)
(1) Acetyl-CoA + Oxaloacetate <=> Citrate. Citrate + CoA <=> Acetyl-CoA + H2O + Oxaloacetate (R00351, EC 2.3.3.1, 2.3.3.5). Catalysed by citrate synthase: A16R_24090, A16R_48960.
(2) Citrate => Isocitrate. Citrate <=> cis-Aconitate + H2O (R01325, EC 4.2.1.3). Catalysed by aconitate hydratase: A16R_37260. Then: Isocitrate <=> cis-Aconitate + H2O (R01900, EC 4.2.1.3). Catalysed by aconitate hydratase: A16R_37260. Alternatively: Citrate <=> Isocitrate (R01324, EC 4.2.1.3). Catalysed by aconitate hydratase: A16R_37260.
(3) Isocitrate => 2-Oxoglutarate. Isocitrate + NADP+ <=> Oxalosuccinate + NADPH + H+ (R01899, EC 1.1.1.42). Catalysed by isocitrate dehydrogenase: A16R_48950. Then: Oxalosuccinate <=> 2-Oxoglutarate + CO2 (R00268, EC 1.1.1.42). Catalysed by isocitrate dehydrogenase: A16R_48950. Alternatively: Isocitrate + NADP+ <=> 2-Oxoglutarate + CO2 + NADPH + H+ (R00267, EC 1.1.1.42). Catalysed by isocitrate dehydrogenase: A16R_48950.
(4) 2-Oxoglutarate + Enzyme N6-(lipoyl)lysine => [Dihydrolipoyllysine-residue succinyltransferase] S-succinyldihydrolipoyllysine. 2-Oxoglutarate + Thiamin diphosphate <=> 3-Carboxy-1-hydroxypropyl-ThPP + CO2 (R00621, EC 1.2.4.2). Catalysed by 2-oxoglutarate dehydrogenase E1 component: A16R_13400. Then: 3-Carboxy-1-hydroxypropyl-ThPP + Enzyme N6-(lipoyl)lysine <=> [Dihydrolipoyllysine-residue succinyltransferase] S-succinyldihydrolipoyllysine + Thiamin diphosphate (R03316, EC 1.2.4.2). Catalysed by 2-oxoglutarate dehydrogenase E1 component: A16R_13400. Alternatively: 2-Oxoglutarate + Enzyme N6-(lipoyl)lysine <=> [Dihydrolipoyllysine-residue succinyltransferase] S-succinyldihydrolipoyllysine + CO2 (R01700, EC 1.2.4.2). Catalysed by 2-oxoglutarate dehydrogenase E1 component: A16R_13400.
(5) [Dihydrolipoyllysine-residue succinyltransferase] S-succinyldihydrolipoyllysine => Succinyl-CoA + Enzyme N6-(dihydrolipoyl)lysine. Succinyl-CoA + Enzyme N6-(dihydrolipoyl)lysine <=> CoA + [Dihydrolipoyllysine-residue succinyltransferase] S-succinyldihydrolipoyllysine (R02570, EC 2.3.1.61). Catalysed by 2-oxoglutarate dehydrogenase E2 component (dihydrolipoamide succinyltransferase): A16R_13390.
(6) Enzyme N6-(dihydrolipoyl)lysine => Enzyme N6-(lipoyl)lysine. Enzyme N6-(dihydrolipoyl)lysine + NAD+ <=> Enzyme N6-(lipoyl)lysine + NADH + H+ (R07618, EC 1.8.1.4). Catalysed by dihydrolipoyl dehydrogenase: A16R_28490, A16R_42360, A16R_44360.
- Alternative to steps 4-5: 2-Oxoglutarate <=> Succinyl-CoA. 2 Reduced ferredoxin + Succinyl-CoA + CO2 + 2 H+ <=> 2 Oxidized ferredoxin + 2-Oxoglutarate + CoA (R01197, EC 1.2.7.11, 1.2.7.3). Catalysed by 2-oxoglutarate/2-oxoacid ferredoxin oxidoreductase subunit alpha: A16R_39620; 2-oxoglutarate/2-oxoacid ferredoxin oxidoreductase subunit beta: A16R_39610.
(7) Succinyl-CoA <=> Succinate. ATP + Succinate + CoA <=> ADP + Orthophosphate + Succinyl-CoA (R00405, EC 6.2.1.5). Catalysed by succinyl-CoA synthetase alpha subunit: A16R_40260; succinyl-CoA synthetase beta subunit: A16R_40270. Alternatively: Succinyl-CoA + Acetate <=> Acetyl-CoA + Succinate (R10343, EC 2.8.3.18). Catalysed by succinyl-CoA:acetate CoA-transferase: A16R_19210.
(8) Succinate <=> Fumarate. Quinone + Succinate <=> Hydroquinone + Fumarate (R02164, EC 1.3.5.1). Catalysed by succinate dehydrogenase flavoprotein subunit: A16R_60375; succinate dehydrogenase iron-sulfur subunit: A16R_48100; succinate dehydrogenase cytochrome b subunit: A16R_48130.
(9) Fumarate <=> (S)-Malate. (S)-Malate <=> Fumarate + H2O (R01082, EC 4.2.1.2). Catalysed by fumarate hydratase, class I: A16R_04720; fumarate hydratase, class II: A16R_18270.
(10) (S)-Malate => Oxaloacetate. (S)-Malate + NAD+ <=> Oxaloacetate + NADH + H+ (R00342, EC 1.1.1.37). Catalysed by malate dehydrogenase: A16R_48940. Alternatively: (S)-Malate + Quinone <=> Oxaloacetate + Hydroquinone (R00361, EC 1.1.5.4). Catalysed by malate dehydrogenase (quinone): A16R_30450.

Methylcitrate cycle (module M00982, complete in this genome)
(1) Oxaloacetate + Propanoyl-CoA <=> 2-Methylcitrate. 2-Methylcitrate + CoA <=> Propanoyl-CoA + Oxaloacetate + H2O (R00931, EC 2.3.3.5). Catalysed by 2-methylcitrate synthase: A16R_48960.
(2) 2-Methylcitrate => 2-Methyl-trans-aconitate. Reaction R11263. No gene is listed for this step.
(3) 2-Methyl-trans-aconitate => (Z)-But-2-ene-1,2,3-tricarboxylate. Reaction R11264. No gene is listed for this step.
- Alternative to steps 2-3: 2-Methylcitrate => (Z)-But-2-ene-1,2,3-tricarboxylate. 2-Methylcitrate <=> (Z)-But-2-ene-1,2,3-tricarboxylate + H2O (R04424, EC 4.2.1.79). Catalysed by 2-methylcitrate dehydratase: A16R_24100.
(4) (Z)-But-2-ene-1,2,3-tricarboxylate <=> (2S,3R)-3-Hydroxybutane-1,2,3-tricarboxylate. (2S,3R)-3-Hydroxybutane-1,2,3-tricarboxylate <=> (Z)-But-2-ene-1,2,3-tricarboxylate + H2O (R04425, EC 4.2.1.99). Catalysed by aconitate hydratase A / 2-methylisocitrate dehydratase: A16R_37260.
(5) (2S,3R)-3-Hydroxybutane-1,2,3-tricarboxylate <=> Succinate. (2S,3R)-3-Hydroxybutane-1,2,3-tricarboxylate <=> Pyruvate + Succinate (R00409, EC 4.1.3.30). Catalysed by isocitrate/methylisocitrate lyase: A16R_12050; methylisocitrate lyase: A16R_24110.
(6) Succinate <=> Fumarate. Reaction R02164 (A16R_60375, A16R_48100, A16R_48130), as in step 8 of module M00009.
(7) Fumarate <=> (S)-Malate. Reaction R01082 (A16R_04720, A16R_18270), as in step 9 of module M00009.
(8) (S)-Malate => Oxaloacetate. Reaction R00342 (A16R_48940), as in step 10 of module M00009. Alternatively: Reaction R00361 (A16R_30450), as in step 10 of module M00009.

Glyoxylate cycle (module M00012, complete in this genome)
(1) Acetyl-CoA + Oxaloacetate <=> Citrate. Reaction R00351 (A16R_24090, A16R_48960), as in step 1 of module M00009.
(2) Citrate => cis-Aconitate. Reaction R01325 (A16R_37260), as in step 2 of module M00009.
(3) cis-Aconitate => Isocitrate. Reaction R01900 (A16R_37260), as in step 2 of module M00009.
(4) Isocitrate => Glyoxylate. Isocitrate <=> Succinate + Glyoxylate (R00479, EC 4.1.3.1). Catalysed by isocitrate/methylisocitrate lyase: A16R_12050.
(5) Acetyl-CoA + Glyoxylate <=> (S)-Malate. (S)-Malate + CoA <=> Acetyl-CoA + H2O + Glyoxylate (R00472, EC 2.3.3.9). Catalysed by malate synthase: A16R_12040.
(6) (S)-Malate <=> Oxaloacetate. Reaction R00342 (A16R_48940), as in step 10 of module M00009.

Glycine cleavage system (module M00621, complete in this genome)
(1) Glycine + Lipoylprotein <=> [Protein]-S8-aminomethyldihydrolipoyllysine + CO2 (R03425, EC 1.4.4.2). Catalysed by glycine cleavage system P protein (glycine dehydrogenase) subunit 1: A16R_45000; glycine cleavage system P protein (glycine dehydrogenase) subunit 2: A16R_44990.
(2) [Protein]-S8-aminomethyldihydrolipoyllysine + Tetrahydrofolate <=> Dihydrolipoylprotein + 5,10-Methylenetetrahydrofolate + Ammonia (R04125, EC 2.1.2.10). Catalysed by glycine cleavage system T protein (aminomethyltransferase): A16R_45010.
(3) Dihydrolipoylprotein => Lipoylprotein. Dihydrolipoylprotein + NAD+ <=> Lipoylprotein + NADH + H+ (R03815, EC 1.8.1.4). Catalysed by dihydrolipoyl dehydrogenase: A16R_28490, A16R_42360, A16R_44360.
(4) From the substrate of step 2: Glycine + Tetrahydrofolate => Ammonia + 5,10-Methylenetetrahydrofolate. Glycine + Tetrahydrofolate + NAD+ <=> 5,10-Methylenetetrahydrofolate + Ammonia + CO2 + NADH + H+ (R01221, EC 1.4.1.27). Catalysed by glycine cleavage system P protein (glycine dehydrogenase) subunit 1: A16R_45000; glycine cleavage system P protein (glycine dehydrogenase) subunit 2: A16R_44990; dihydrolipoyl dehydrogenase: A16R_28490, A16R_42360, A16R_44360; glycine cleavage system T protein (aminomethyltransferase): A16R_45010; glycine cleavage system H protein: A16R_53100.

Cysteine biosynthesis, serine => cysteine (module M00021, complete in this genome)
(1) L-Serine => O-Acetyl-L-serine. L-Serine + Acetyl-CoA <=> O-Acetyl-L-serine + CoA (R00586, EC 2.3.1.30). Catalysed by serine O-acetyltransferase: A16R_00980.
(2) O-Acetyl-L-serine + Hydrogen sulfide => L-Cysteine. O-Acetyl-L-serine + Hydrogen sulfide <=> L-Cysteine + Acetate (R00897, EC 2.5.1.47). Catalysed by cysteine synthase: A16R_00750, A16R_18910.

Phosphate acetyltransferase-acetate kinase pathway, acetyl-CoA => acetate (module M00579, complete in this genome)
(1) Acetyl-CoA <=> Acetyl phosphate. Acetyl-CoA + Orthophosphate <=> CoA + Acetyl phosphate (R00230, EC 2.3.1.8). Catalysed by phosphate acetyltransferase: A16R_57160.
(2) Acetyl phosphate <=> Acetate. ATP + Acetate <=> ADP + Acetyl phosphate (R00315, EC 2.7.2.1). Catalysed by acetate kinase: A16R_49440.

Reductive pentose phosphate cycle (Calvin cycle) (module M00165, partly present)
(1) CO2 + D-Ribulose 1,5-bisphosphate => 3-Phospho-D-glycerate. Reaction R00024. No gene is listed for this step.
(2) 3-Phospho-D-glycerate <=> 3-Phospho-D-glyceroyl phosphate. Reaction R01512 (A16R_54430), as in step 7 of module M00001.
(3) 3-Phospho-D-glyceroyl phosphate <=> D-Glyceraldehyde 3-phosphate. Reaction R01061 (A16R_54440, A16R_48840), as in step 6 of module M00001. Alternatively: Reaction R01063 (A16R_48840), as in step 6 of module M00001.
(4) D-Glyceraldehyde 3-phosphate <=> Glycerone phosphate. Reaction R01015 (A16R_54420), as in step 5 of module M00001.
(5) D-Glyceraldehyde 3-phosphate + Glycerone phosphate <=> D-Fructose 1,6-bisphosphate. Reaction R01068 (A16R_25770, A16R_56570), as in step 4 of module M00001.
(6) D-Fructose 1,6-bisphosphate => D-Fructose 6-phosphate. D-Fructose 1,6-bisphosphate + H2O <=> D-Fructose 6-phosphate + Orthophosphate (R00762, EC 3.1.3.11). Catalysed by fructose-1,6-bisphosphatase II: A16R_52780, A16R_56540.
(7) D-Fructose 6-phosphate + D-Glyceraldehyde 3-phosphate <=> D-Erythrose 4-phosphate + D-Xylulose 5-phosphate. Reaction R01067 (A16R_34880, A16R_37940), as in step 8 of module M00004.
(8) D-Erythrose 4-phosphate + Glycerone phosphate => Sedoheptulose 1,7-bisphosphate. Sedoheptulose 1,7-bisphosphate <=> Glycerone phosphate + D-Erythrose 4-phosphate (R01829, EC 4.1.2.13). Catalysed by fructose-bisphosphate aldolase, class II: A16R_25770, A16R_56570.
(9) From the product of step 7: D-Erythrose 4-phosphate + D-Fructose 6-phosphate <=> Sedoheptulose 7-phosphate + D-Glyceraldehyde 3-phosphate. Reaction R08575 (A16R_07390, A16R_34860), as in step 7 of module M00004.
(10) From the product of step 8: Sedoheptulose 1,7-bisphosphate => Sedoheptulose 7-phosphate. Reaction R01845. No gene is listed for this step.
(11) Sedoheptulose 7-phosphate + D-Glyceraldehyde 3-phosphate <=> D-Ribose 5-phosphate + D-Xylulose 5-phosphate. Reaction R01641 (A16R_34880, A16R_37940), as in step 6 of module M00004.
(12) D-Ribose 5-phosphate <=> D-Ribulose 5-phosphate. Reaction R01056 (A16R_28670, A16R_56370), as in step 5 of module M00004.
(13) From the product of step 11: D-Xylulose 5-phosphate <=> D-Ribulose 5-phosphate. Reaction R01529 (A16R_40530), as in step 4 of module M00004.
(14) D-Ribulose 5-phosphate => D-Ribulose 1,5-bisphosphate. Reaction R01523. No gene is listed for this step.

Reductive citrate cycle (Arnon-Buchanan cycle) (module M00173, partly present)
(1) Acetyl-CoA <=> Pyruvate. 2 Reduced ferredoxin + Acetyl-CoA + CO2 + 2 H+ <=> 2 Oxidized ferredoxin + Pyruvate + CoA (R01196, EC 1.2.7.11). Catalysed by 2-oxoglutarate/2-oxoacid ferredoxin oxidoreductase subunit alpha: A16R_39620; 2-oxoglutarate/2-oxoacid ferredoxin oxidoreductase subunit beta: A16R_39610.
(2) Pyruvate => Phosphoenolpyruvate. Reaction R00199 or R00206. No gene is listed for this step.
(3) Phosphoenolpyruvate => Oxaloacetate. Reaction R00345. No gene is listed for this step.
- Alternative to steps 2-3: Pyruvate => Oxaloacetate. ATP + Pyruvate + HCO3- <=> ADP + Orthophosphate + Oxaloacetate (R00344, EC 6.4.1.1). Catalysed by pyruvate carboxylase: A16R_42140.
(4) Oxaloacetate <=> (S)-Malate. Reaction R00342 (A16R_48940), as in step 10 of module M00009.
(5) (S)-Malate <=> Fumarate. Reaction R01082 (A16R_04720, A16R_18270), as in step 9 of module M00009.
(6) Fumarate <=> Succinate. Reaction R02164 (A16R_60375, A16R_48100, A16R_48130), as in step 8 of module M00009.
(7) Succinate <=> Succinyl-CoA. Reaction R00405 (A16R_40260, A16R_40270), as in step 7 of module M00009.
(8) Succinyl-CoA <=> 2-Oxoglutarate. Reaction R01197 (A16R_39620, A16R_39610), as in the alternative to steps 4-5 of module M00009.
(9) 2-Oxoglutarate <=> Isocitrate. Reaction R00267 (A16R_48950), as in step 3 of module M00009.
(10) Isocitrate => cis-Aconitate. Reaction R01900 (A16R_37260), as in step 2 of module M00009.
(11) cis-Aconitate => Citrate. Reaction R01325 (A16R_37260), as in step 2 of module M00009.
(12) Citrate => (3S)-Citryl-CoA. Reaction R01322. No gene is listed for this step.
(13) (3S)-Citryl-CoA => Oxaloacetate + Acetyl-CoA. Reaction R00354. No gene is listed for this step.

Serine biosynthesis, glycerate-3P => serine (module M00020, partly present)
(1) 3-Phospho-D-glycerate => 3-Phosphonooxypyruvate. 3-Phospho-D-glycerate + NAD+ <=> 3-Phosphonooxypyruvate + NADH + H+ (R01513, EC 1.1.1.95). Catalysed by D-3-phosphoglycerate dehydrogenase / 2-oxoglutarate reductase: A16R_33760.
(2) 3-Phosphonooxypyruvate => O-Phospho-L-serine. O-Phospho-L-serine + 2-Oxoglutarate <=> 3-Phosphonooxypyruvate + L-Glutamate (R04173, EC 2.6.1.52). Catalysed by phosphoserine aminotransferase: A16R_33770.
(3) O-Phospho-L-serine => L-Serine. Reaction R00582. No gene is listed for this step.

Further reactions
- Acetyl-CoA => Malonyl-CoA. ATP + Acetyl-CoA + HCO3- <=> ADP + Orthophosphate + Malonyl-CoA (R00742, EC 6.4.1.2). Catalysed by acetyl-CoA carboxylase, biotin carboxylase subunit: A16R_26110, A16R_44580; acetyl-CoA carboxylase carboxyl transferase subunit alpha: A16R_49020; acetyl-CoA carboxylase carboxyl transferase subunit beta: A16R_49030; acetyl-CoA carboxylase biotin carboxyl carrier protein: A16R_26120, A16R_44590.
- (S)-Methylmalonyl-CoA => (R)-Methylmalonyl-CoA. (R)-Methylmalonyl-CoA <=> (S)-Methylmalonyl-CoA (R02765, EC 5.1.99.1). Catalysed by methylmalonyl-CoA/ethylmalonyl-CoA epimerase: A16R_19700.
- Crotonoyl-CoA <=> (S)-3-Hydroxybutanoyl-CoA. (S)-3-Hydroxybutanoyl-CoA <=> Crotonoyl-CoA + H2O (R03026, EC 4.2.1.150). Catalysed by short-chain-enoyl-CoA hydratase: A16R_26140, A16R_36350.
- (S)-3-Hydroxybutanoyl-CoA <=> Acetoacetyl-CoA. (S)-3-Hydroxybutanoyl-CoA + NAD+ <=> Acetoacetyl-CoA + NADH + H+ (R01975, EC 1.1.1.35). Catalysed by 3-hydroxyacyl-CoA dehydrogenase: A16R_53280.
- Acetoacetyl-CoA <=> Acetyl-CoA. 2 Acetyl-CoA <=> CoA + Acetoacetyl-CoA (R00238, EC 2.3.1.9). Catalysed by acetyl-CoA C-acetyltransferase: A16R_37350, A16R_42960, A16R_56660.
- Acetoacetyl-CoA <=> (R)-3-Hydroxybutanoyl-CoA. (R)-3-Hydroxybutanoyl-CoA + NADP+ <=> Acetoacetyl-CoA + NADPH + H+ (R01977, EC 1.1.1.36). Catalysed by acetoacetyl-CoA reductase: A16R_13930.
- (R)-3-Hydroxybutanoyl-CoA <=> Crotonoyl-CoA. (R)-3-Hydroxybutanoyl-CoA <=> Crotonoyl-CoA + H2O (R03027, EC 4.2.1.55). Catalysed by 3-hydroxybutyryl-CoA dehydratase: A16R_13890, A16R_19900.
- (2S)-Ethylmalonyl-CoA <=> (2R)-Ethylmalonyl-CoA (R09979, EC 5.1.99.1). Catalysed by methylmalonyl-CoA/ethylmalonyl-CoA epimerase: A16R_19700.
- Hydrogen peroxide => Oxygen. 2 Hydrogen peroxide <=> Oxygen + 2 H2O (R00009, EC 1.11.1.6). Catalysed by catalase: A16R_09370, A16R_12310, A16R_31000, A16R_32340.
- Glycine => L-Serine. 5,10-Methylenetetrahydrofolate + Glycine + H2O <=> Tetrahydrofolate + L-Serine (R00945, EC 2.1.2.1). Catalysed by glycine hydroxymethyltransferase: A16R_56350.
- (S)-Malate <=> Pyruvate. (S)-Malate + NAD+ <=> Pyruvate + CO2 + NADH + H+ (R00214, EC 1.1.1.38). Catalysed by malate dehydrogenase (oxaloacetate-decarboxylating): A16R_06460, A16R_18580, A16R_32130, A16R_49050.
- Acetate => Acetyl-CoA. ATP + Acetate + CoA <=> AMP + Diphosphate + Acetyl-CoA (R00235, EC 6.2.1.1). Catalysed by acetyl-CoA synthetase: A16R_26160, A16R_49520, A16R_49710.
- Formate + Tetrahydrofolate => 10-Formyltetrahydrofolate. Tetrahydrofolate + Formate + ATP <=> ADP + Orthophosphate + 10-Formyltetrahydrofolate (R00943, EC 6.3.4.3). Catalysed by formate--tetrahydrofolate ligase: A16R_21690.
- 10-Formyltetrahydrofolate => 5,10-Methenyltetrahydrofolate. 5,10-Methenyltetrahydrofolate + H2O <=> 10-Formyltetrahydrofolate + H+ (R01655, EC 3.5.4.9). Catalysed by methylenetetrahydrofolate dehydrogenase (NADP+) / methenyltetrahydrofolate cyclohydrolase: A16R_60245.
- 5,10-Methenyltetrahydrofolate => 5,10-Methylenetetrahydrofolate. 5,10-Methylenetetrahydrofolate + NADP+ <=> 5,10-Methenyltetrahydrofolate + NADPH (R01220, EC 1.5.1.5). Catalysed by methylenetetrahydrofolate dehydrogenase (NADP+) / methenyltetrahydrofolate cyclohydrolase: A16R_60245.
- Propanoyl-CoA => Propenoyl-CoA. Electron-transferring flavoprotein + Propanoyl-CoA <=> Reduced electron-transferring flavoprotein + Propenoyl-CoA (R04432, EC 1.3.8.1). Catalysed by butyryl-CoA dehydrogenase: A16R_56630.
- 3-Oxopropanoate => Acetyl-CoA. 3-Oxopropanoate + CoA + NAD+ <=> Acetyl-CoA + CO2 + NADH + H+ (R00705, EC 1.2.1.18, 1.2.1.27). Catalysed by malonate-semialdehyde dehydrogenase (acetylating) / methylmalonate-semialdehyde dehydrogenase: A16R_24150, A16R_25720.
- 3-Oxopropanoate => Acetyl-CoA. 3-Oxopropanoate + CoA + NADP+ <=> Acetyl-CoA + CO2 + NADPH + H+ (R00706, EC 1.2.1.18). Catalysed by malonate-semialdehyde dehydrogenase (acetylating) / methylmalonate-semialdehyde dehydrogenase: A16R_24150, A16R_25720.
- 2-Dehydro-3-deoxy-D-gluconate => 2-Dehydro-3-deoxy-6-phospho-D-gluconate. ATP + 2-Dehydro-3-deoxy-D-gluconate <=> ADP + 2-Dehydro-3-deoxy-6-phospho-D-gluconate (R01541, EC 2.7.1.45). Catalysed by 2-dehydro-3-deoxygluconokinase: A16R_51570.
- Glycerone => Glycerone phosphate. ATP + Glycerone <=> ADP + Glycerone phosphate (R01011, EC 2.7.1.29). Catalysed by triose/dihydroxyacetone kinase / FAD-AMP lyase (cyclizing): A16R_10480, A16R_10500.
- Oxaloacetate => Phosphoenolpyruvate. ATP + Oxaloacetate <=> ADP + Phosphoenolpyruvate + CO2 (R00341, EC 4.1.1.49). Catalysed by phosphoenolpyruvate carboxykinase (ATP): A16R_60480.
- D-Ribose 5-phosphate <=> 5-Phospho-alpha-D-ribose 1-diphosphate. ATP + D-Ribose 5-phosphate <=> AMP + 5-Phospho-alpha-D-ribose 1-diphosphate (R01049, EC 2.7.6.1). Catalysed by ribose-phosphate pyrophosphokinase: A16R_00550.
- Pyruvate => Acetyl-CoA. Pyruvate + CoA + NAD+ <=> Acetyl-CoA + CO2 + NADH + H+ (R00209, EC 1.2.1.104). Catalysed by pyruvate dehydrogenase E1 component subunit alpha: A16R_42390; pyruvate dehydrogenase E1 component subunit beta: A16R_42380; dihydrolipoyl dehydrogenase: A16R_28490, A16R_42360, A16R_44360; pyruvate dehydrogenase E2 component (dihydrolipoyllysine-residue acetyltransferase): A16R_28500, A16R_42370.
- Butanoyl-CoA => Crotonoyl-CoA. Butanoyl-CoA + FAD <=> FADH2 + Crotonoyl-CoA (R01175, EC 1.3.8.1). Catalysed by butyryl-CoA dehydrogenase: A16R_56630.
- (S)-3-Hydroxybutanoyl-CoA <=> Acetoacetyl-CoA. (S)-3-Hydroxybutanoyl-CoA + NADP+ <=> Acetoacetyl-CoA + NADPH + H+ (R01976, EC 1.1.1.157). Catalysed by 3-hydroxybutyryl-CoA dehydrogenase: A16R_56650.
- D-Glyceraldehyde 3-phosphate => 3-Phospho-D-glycerate. D-Glyceraldehyde 3-phosphate + NADP+ + H2O <=> 3-Phospho-D-glycerate + NADPH + H+ (R01058, EC 1.2.1.9). Catalysed by glyceraldehyde-3-phosphate dehydrogenase (NADP+): A16R_09420.
- 2-Oxoglutarate => Succinyl-CoA. 2-Oxoglutarate + CoA + NAD+ <=> Succinyl-CoA + CO2 + NADH + H+ (R08549, EC 1.2.1.105). Catalysed by 2-oxoglutarate dehydrogenase E1 component: A16R_13400; dihydrolipoyl dehydrogenase: A16R_28490, A16R_42360, A16R_44360; 2-oxoglutarate dehydrogenase E2 component (dihydrolipoamide succinyltransferase): A16R_13390.
- alpha-D-Glucose 6-phosphate <=> beta-D-Fructose 6-phosphate (R02740, EC 5.3.1.9). Catalysed by glucose-6-phosphate isomerase: A16R_52130.
- L-Serine => Ammonia + Pyruvate. L-Serine <=> Pyruvate + Ammonia (R00220, EC 4.3.1.17, 4.3.1.19). Catalysed by L-serine dehydratase: A16R_33650, A16R_33660, A16R_44140, A16R_44150; threonine dehydratase: A16R_19120, A16R_25280.
- Formate => CO2. Formate + NAD+ <=> H+ + CO2 + NADH (R00519, EC 1.17.1.9). Catalysed by formate dehydrogenase major subunit: A16R_06560, A16R_36810.
- D-Gluconic acid => 6-Phospho-D-gluconate. ATP + D-Gluconic acid <=> ADP + 6-Phospho-D-gluconate (R01737, EC 2.7.1.12). Catalysed by gluconokinase: A16R_34840.
- Formaldehyde => Formate. S-(Hydroxymethyl)glutathione + NAD+ <=> S-Formylglutathione + NADH + H+ (R06983, EC 1.1.1.284). Catalysed by S-(hydroxymethyl)glutathione dehydrogenase / alcohol dehydrogenase: A16R_32000.
- Formamide => Formate + Ammonia. Formamide + H2O <=> Formate + Ammonia (R00524, EC 3.5.1.49). Catalysed by formamidase: amiF (A16R_42060).
- Links beta-D-Glucose and D-Glucono-1,5-lactone. beta-D-Glucose + NAD+ <=> D-Glucono-1,5-lactone + NADH + H+ (R01520, EC 1.1.1.47). Catalysed by glucose 1-dehydrogenase: A16R_50240.
- Links beta-D-Glucose and D-Glucono-1,5-lactone. beta-D-Glucose + NADP+ <=> D-Glucono-1,5-lactone + NADPH + H+ (R01521, EC 1.1.1.47). Catalysed by glucose 1-dehydrogenase: A16R_50240.

Modules complete in this genome
- Cysteine biosynthesis, serine => cysteine (M00021)
- Citrate cycle, first carbon oxidation, oxaloacetate => 2-oxoglutarate (M00010)
- Citrate cycle, second carbon oxidation, 2-oxoglutarate => oxaloacetate (M00011)
- Glyoxylate cycle (M00012)
- Glycolysis, core module involving three-carbon compounds (M00002)
- Pentose phosphate pathway (Pentose phosphate cycle) (M00004)
- PRPP biosynthesis, ribose-5P => PRPP (M00005)
- Pentose phosphate pathway, oxidative phase, glucose-6P => ribulose-5P (M00006)
- Glycolysis (Embden-Meyerhof pathway), glucose => pyruvate (M00001)
- Pentose phosphate pathway, non-oxidative phase, fructose-6P => ribose-5P (M00007)
- Citrate cycle (TCA cycle, Krebs cycle) (M00009)
- Glycine cleavage system (M00621)
- Phosphate acetyltransferase-acetate kinase pathway, acetyl-CoA => acetate (M00579)
- Pyruvate oxidation, pyruvate => acetyl-CoA (M00307)
- Methylcitrate cycle (M00982)
